# Carbapenem biosynthesis - Salmonella enterica subsp. enterica serovar Typhimurium LT2
KEGG pathway stm00332
Organism: Salmonella enterica subsp. enterica serovar Typhimurium LT2 (Prokaryotes > Bacteria > Enterobacteria > Salmonella)
The steps and any description are KEGG's general ones. This genome's genes are matched to them by orthology.
Class: Metabolism > Biosynthesis of other secondary metabolites

Carbapenems are broad-spectrum beta-lactam antibiotics, which are often considered as the antibiotics of last resort. A naturally occurring carbapenem, thienamycin, was first discovered in Streptomyces cattleya. This diagram shows how a simple carbapenem, carbapenem-3-carboxylate, is synthesized from malonyl-CoA and pyrroline-5-carboxylate. For structurally complex carbapenems, such as thienamycin, olivanic acid, epi-thienamycin and carbapenems of the OA-6129 group, uncertainty remains about the mechanism and timing for the inversion of the C-5 carbapenam bridgehead, the desaturation of the C-2/C-3 bond and the attachment of the C-2 and C-6 side chains.

[Reactions]
- L-Glutamate => L-Glutamyl 5-phosphate. ATP + L-Glutamate <=> ADP + L-Glutamyl 5-phosphate (R00239, EC 2.7.2.11). Catalysed by glutamate 5-kinase: proB (STM0321).
- L-Glutamyl 5-phosphate => L-Glutamate 5-semialdehyde. L-Glutamate 5-semialdehyde + Orthophosphate + NADP+ <=> L-Glutamyl 5-phosphate + NADPH + H+ (R03313, EC 1.2.1.41). Catalysed by glutamate-5-semialdehyde dehydrogenase: proA (STM0322).

[Compounds on the reference map, across all species]
CoA; L-Glutamate; Malonyl-CoA; L-Cysteine; L-Proline; Pantetheine; Pantetheine 4'-phosphate; L-Glutamate 5-semialdehyde; L-Glutamyl 5-phosphate; (S)-1-Pyrroline-5-carboxylate; Thienamycin; (5R)-Carbapen-2-em-3-carboxylate; Epithienamycin E; (2S,5S)-trans-Carboxymethylproline; (3S,5S)-Carbapenam-3-carboxylic acid; 8-Dehydroxythienamycin; Northienamycin; OA-6129 B1; OA-6129 B2; N-Acetylthienamycin; Epithienamycin F; OA-6129 A; OA-6129 C; MM 4550; Deacetylepithienamycin F; C20817; C20818; C20819; 2,3-Dihydrothienamycin; C20821; C20822; C20823

[Related pathways]
- Arginine and proline metabolism
